Carbapenem biosynthesis - Streptomyces sp. PBH53
KEGG pathway stpb00332
Organism: Streptomyces sp. PBH53 (Prokaryotes > Bacteria > Actinomycetota > Streptomyces)
Projected from a reference pathway through KEGG orthologs, so not all of it need apply to this organism.
Class: Metabolism > Biosynthesis of other secondary metabolites

## Reactions
  L-Glutamate => L-Glutamyl 5-phosphate. ATP + L-Glutamate <=> ADP + L-Glutamyl 5-phosphate (R00239, EC 2.7.2.11). Catalysed by glutamate 5-kinase: QR97_12680.
  L-Glutamyl 5-phosphate => L-Glutamate 5-semialdehyde. L-Glutamate 5-semialdehyde + Orthophosphate + NADP+ <=> L-Glutamyl 5-phosphate + NADPH + H+ (R03313, EC 1.2.1.41). Catalysed by glutamate-5-semialdehyde dehydrogenase: QR97_12690.
